De Novo Triacylglycerol Biosynthesis TG(i-20:0/17:0/a-13:0) (SMP0040024, PW040928)

Organism: Homo sapiens
Category: Metabolic

Summary
A triglyceride (TG, triacylglycerol, TAG, or triacylglyceride) is an ester derived from glycerol and three fatty acids. Triglycerides are the main constituents of body fat in humans and other animals, as well as vegetable fat. They are also present in the blood to enable the bidirectional transference of adipose fat and blood glucose from the liver, and are a major component of human skin oils. (Wikipedia) De novo biosynthesis of triglycerides is also known as the phosphatidic acid pathway, and it is mainly associated with the liver and adipose tissue. All membrane-localized enzymes are coloured dark green in the image. First, dihydroxyacetone phosphate (or glycerone phosphate) from glycolysis is used by the cytosolic enzyme glycerol-3-phosphate dehydrogenase [NAD(+)] to synthesize sn-glycerol 3-phosphate. Second, the mitochondrial outer membrane enzyme glycerol-3-phosphate acyltransferase esterifies an acyl-group to the sn-1 position of sn-glycerol 3-phosphate to form 1-acyl-sn-glycerol 3-phosphate (lysophosphatidic acid or LPA). The next three steps are localized to the endoplasmic reticulum membrane. The enzyme 1-acyl-sn-glycerol-3-phosphate acyltransferase converts LPA into phosphatidic acid (1,2-diacyl-sn-glycerol 3-phosphate) by esterifying an acyl-group to the sn-2 position of the glycerol backbone. Next, magnesium-dependent phosphatidate phosphatase catalyzes the conversion of phosphatidic acid into diacylglycerol. Last, the enzyme diacylglycerol O-acyltransferase synthesizes triacylglycerol from diacylglycerol and a fatty acyl-CoA.

Proteins
Glycerol-3-phosphate acyltransferase 1, mitochondrial (GPAM, Q9HCL2); Glycerol-3-phosphate dehydrogenase [NAD(+)], cytoplasmic (GPD1, P21695); 1-acyl-sn-glycerol-3-phosphate acyltransferase alpha (AGPAT1, Q99943); Diacylglycerol O-acyltransferase 1 (DGAT1, O75907); Phosphatidate phosphatase LPIN1 (LPIN1, Q14693)

Metabolites
Anteisotridecanoyl-CoA; Coenzyme A; DG(i-20:0/17:0/0:0); Dihydroxyacetone phosphate; Glycerol 3-phosphate; Heptadecanoyl-CoA; Hydrogen Ion; Isoeicosanoyl-CoA; LPA(i-20:0/0:0); NAD; NADH; PA(i-20:0/17:0); Phosphate; TG(i-20:0/17:0/a-13:0); Water

Reactions and transport
1. NADH + Dihydroxyacetone phosphate + Hydrogen Ion => NAD + Glycerol 3-phosphate; enzyme: Glycerol-3-phosphate dehydrogenase [NAD(+)], cytoplasmic (GPD1)
2. Isoeicosanoyl-CoA + Glycerol 3-phosphate => Coenzyme A + LPA(i-20:0/0:0); enzyme: Glycerol-3-phosphate acyltransferase 1, mitochondrial (GPAM)
3. Heptadecanoyl-CoA + LPA(i-20:0/0:0) => Coenzyme A + PA(i-20:0/17:0); enzyme: 1-acyl-sn-glycerol-3-phosphate acyltransferase alpha (AGPAT1)
4. Water + PA(i-20:0/17:0) => DG(i-20:0/17:0/0:0) + Phosphate; enzyme: Phosphatidate phosphatase LPIN1 (LPIN1)
5. Anteisotridecanoyl-CoA + DG(i-20:0/17:0/0:0) => Coenzyme A + TG(i-20:0/17:0/a-13:0); enzyme: Diacylglycerol O-acyltransferase 1 (DGAT1)

Linked pathways
Glycolysis via Dihydroxyacetone phosphate

References
PMID 18238778, PMID 21873652, PMID 16214399, PMID 8944226, PMID 24549054, PMID 7772607, PMID 14702039, PMID 17974005